Cellular response to anaerobic conditions in Saccharomyces cerevisiae S288C
Subsystem of RBA model of TFA model of The Consensus Genome-Scale Metabolic Model of Yeast (SchubertP/DeleteriousGenes), a genome-scale metabolic model of Saccharomyces cerevisiae S288C. It holds 5 reactions and 2 genes.

reaction | equation | compartment | EC | gene rule | PMID
FRDxm: succinate:NAD+ oxidoreductase | fumarate [mitochondrion] + H+ [mitochondrion] + NADH [mitochondrion] => NAD [mitochondrion] + succinate [mitochondrion] + flux forward coupling for R_FRDxm [cytoplasm] + fwd efficiency FRDxm_enzyme [cytoplasm] | several | 1.3.1.6 | OSM1 [YJR051W] | -
FRD: soluble fumarate reductase | FADH2 + fumarate => FAD + succinate + flux forward coupling for R_FRD + fwd efficiency FRD_enzyme | cytoplasm | 1.3.1.6 | FRD1 [YEL047C] | 22672422
FRD_REV: soluble fumarate reductase (rev) | FAD + succinate => FADH2 + fumarate + flux reverse coupling for R_FRD + rev efficiency FRD_enzyme | cytoplasm | 1.3.1.6 | FRD1 [YEL047C] | 22672422
r_1000: fumarate reductase (FMN) | FMNH2 + fumarate => FMN + succinate + flux forward coupling for R_r_1000 + fwd efficiency r_1000_enzyme | cytoplasm | 1.3.1.6 | FRD1 [YEL047C] | 12393208, 22672422
r_1000_REV: fumarate reductase (FMN) (rev) | FMN + succinate => FMNH2 + fumarate + flux reverse coupling for R_r_1000 + rev efficiency r_1000_enzyme | cytoplasm | 1.3.1.6 | FRD1 [YEL047C] | 12393208, 22672422